Organism: Providencia alcalifaciens DSM 30120
Category: Metabolic
Propagated by homology from PW002068

Summary:
Putrescine is an organic chemical produced when amino acids are broken down in organsisms, both living and dead. It can be used as a carbon and nitrogen source in E. coli, and is broken down into gamma-aminobutyric acid (GABA). In this pathway, GABA from putrescine degradation reacts with oxoglutaric acid in a reversible reaction catalyzed by 4-aminobutyrate aminotransferase. This reaction forms succinic acid semialdehyde, as well as L-glutamic acid as a byproduct. Succinic acid semialdehyde is then converted to succinic acid in a reaction catalyzed by succinate-semialdehyde dehydrogenase, using NAD as a cofactor. Succinic acid can then be used by the bacteria in the TCA cycle.

Pathway: 4-Aminobutanoate Degradation I (PW366740)